GCF_042849295.1 (pascalaldo/bigg_models_data): Transport, ABC system
Organism: an organism or community that the file does not name
8 reactions and 3 genes.
The model file names no subsystems; reactions are grouped by the subsystem or pathway that their identifiers have in BiGG, VMH, KEGG or MetaCyc, so a group may be only a fragment of its pathway.

1. L Alaninylglutamate  LalaLglu  transport via ABC system  periplasm (ALAGLUabcpp)
   L-alanine-L-glutamate [periplasm] + ATP [cytosol] + H2O [cytosol] → L-alanine-L-glutamate [cytosol] + ADP [cytosol] + H+ [cytosol] + Phosphate [cytosol]
   Genes: CLOINNGCF_042849295_18325 or (CLOINNGCF_042849295_18320 and CLOINNGCF_042849295_18325)

2. Beta alanyl L alanine transport via ABC system  periplasm (BALAALAabcpp)
   ATP [cytosol] + Beta alanylL alanine [periplasm] + H2O [cytosol] → ADP [cytosol] + Beta alanylL alanine [cytosol] + H+ [cytosol] + Phosphate [cytosol]
   Genes: CLOINNGCF_042849295_18325 or (CLOINNGCF_042849295_18320 and CLOINNGCF_042849295_18325)

3. Beta alanyl beta alanine transport via ABC system  periplasm (BALABALAabcpp)
   ATP [cytosol] + Beta alanyl beta alanine [periplasm] + H2O [cytosol] → ADP [cytosol] + Beta alanyl beta alanine [cytosol] + H+ [cytosol] + Phosphate [cytosol]
   Genes: CLOINNGCF_042849295_18325 or (CLOINNGCF_042849295_18320 and CLOINNGCF_042849295_18325)

4. Beta alanyl L glycine transport via ABC system  periplasm (BALAGLYabcpp)
   ATP [cytosol] + Beta alanylL glycine [periplasm] + H2O [cytosol] → ADP [cytosol] + Beta alanylL glycine [cytosol] + H+ [cytosol] + Phosphate [cytosol]
   Genes: CLOINNGCF_042849295_18325 or (CLOINNGCF_042849295_18320 and CLOINNGCF_042849295_18325)

5. Beta alanyl L leucine transport via ABC system  periplasm (BALALEUabcpp)
   ATP [cytosol] + Beta alanylL leucine [periplasm] + H2O [cytosol] → ADP [cytosol] + Beta alanylL leucine [cytosol] + H+ [cytosol] + Phosphate [cytosol]
   Genes: CLOINNGCF_042849295_18325 or (CLOINNGCF_042849295_18320 and CLOINNGCF_042849295_18325)

6. Beta alanyl L alanine transport via ABC system  periplasm (BLAMDabcpp)
   ATP [cytosol] + Beta Alaninamide [periplasm] + H2O [cytosol] → ADP [cytosol] + Beta Alaninamide [cytosol] + H+ [cytosol] + Phosphate [cytosol]
   Genes: CLOINNGCF_042849295_18325 or (CLOINNGCF_042849295_18320 and CLOINNGCF_042849295_18325)

7. Carnosine transport via ABC system  periplasm (CARNabcpp)
   ATP [cytosol] + L-Carnosine [periplasm] + H2O [cytosol] → ADP [cytosol] + L-Carnosine [cytosol] + H+ [cytosol] + Phosphate [cytosol]
   Genes: CLOINNGCF_042849295_18325 or (CLOINNGCF_042849295_18320 and CLOINNGCF_042849295_18325)

8. Urea transport via ABC system (periplasm) (UREAabcpp)
   ATP [cytosol] + H2O [cytosol] + Urea [periplasm] → ADP [cytosol] + H+ [cytosol] + Phosphate [cytosol] + Urea [cytosol]
   Genes: CLOINNGCF_042849295_15840
   Rhea 32803, 32804; MetaNetX MNXR105155